1496.5991.PATRIC.KEGGprot.bhi (csbl/cdifficile_diet_interactions): Biotin metabolism
Organism: an organism or community that the file does not name
3 reactions and 4 genes.
The model file names no subsystems; reactions are grouped by the subsystem or pathway that their identifiers have in BiGG, VMH, KEGG or MetaCyc, so a group may be only a fragment of its pathway.
Identifiers like sgl:SG1466 are KEGG genes, often of other species, which seem to stand in for this genome's matching genes.

1. 7,8-Diaminononanoate:carbon-dioxide cyclo-ligase, EC 6.3.3.3
   7-8-Diaminononanoate + ATP + CO2 => Dethiobiotin + ADP + Phosphate + 3 H+  (cytosol)
   Genes: sgl:SG1466

2. Biotin:CoA ligase (AMP-forming), EC 6.2.1.11, 6.3.4.10, 6.3.4.11
   BIOT + ATP => Biotinyl-5-AMP + PPi  (cytosol)
   Genes: hwc:Hqrw_3305 or cdf:CD630_35580 or wci:WS105_0555

3. Biotinyl-5'-AMP:apo-[carboxylase] ligase (AMP-forming), EC 6.3.4.10, 6.3.4.11, 6.3.4.15
   Apo-[carboxylase] + Biotinyl-5-AMP <=> AMP + 2 H+ + Holo-[carboxylase]  (cytosol)
   Genes: hwc:Hqrw_3305 or cdf:CD630_35580 or wci:WS105_0555